Cardiolipin Biosynthesis CL(16:0/18:0/18:1(9Z)/18:1(9Z)) (SMP0092600, PW093621)

Organism: Rattus norvegicus
Category: Metabolic

Summary:
Cardiolipin (CL) is an important component of the inner mitochondrial membrane where it constitutes about 20% of the total lipid composition. It is essential for the optimal function of numerous enzymes that are involved in mitochondrial energy metabolism (Wikipedia). Cardiolipin biosynthesis occurs mainly in the mitochondria, but there also exists an alternative synthesis route for CDP-diacylglycerol that takes place in the endoplasmic reticulum. This second route may supplement this pathway. All membrane-localized enzymes are coloured dark green in the image. First, dihydroxyacetone phosphate (or glycerone phosphate) from glycolysis is used by the cytosolic enzyme glycerol-3-phosphate dehydrogenase [NAD(+)] to synthesize sn-glycerol 3-phosphate. Second, the mitochondrial outer membrane enzyme glycerol-3-phosphate acyltransferase esterifies an acyl-group to the sn-1 position of sn-glycerol 3-phosphate to form 1-acyl-sn-glycerol 3-phosphate (lysophosphatidic acid or LPA). Third, the enzyme 1-acyl-sn-glycerol-3-phosphate acyltransferase converts LPA into phosphatidic acid (PA or 1,2-diacyl-sn-glycerol 3-phosphate) by esterifying an acyl-group to the sn-2 position of the glycerol backbone. PA is then transferred to the inner mitochondrial membrane to continue cardiolipin synthesis. Fourth, magnesium-dependent phosphatidate cytidylyltransferase catalyzes the conversion of PA into CDP-diacylglycerol. Fifth, CDP-diacylglycerol--glycerol-3-phosphate 3-phosphatidyltransferase synthesizes phosphatidylglycerophosphate (PGP). Sixth, phosphatidylglycerophosphatase and protein-tyrosine phosphatase dephosphorylates PGP to form phosphatidylglycerol (PG). Last, cardiolipin synthase catalyzes the synthesis of cardiolipin by transferring a phosphatidyl group from a second CDP-diacylglycerol to PG. It requires a divalent metal cation cofactor.

Proteins:
Phosphatidate cytidylyltransferase (Cds2, G3V8W2); Phosphatidylglycerophosphatase and protein-tyrosine phosphatase 1 (Ptpmt1, G3V7B6); CDP-diacylglycerol--glycerol-3-phosphate 3-phosphatidyltransferase (Pgs1, D4A5W8); Cardiolipin synthase (CMP-forming) (Crls1, Q5U2V5); Glycerol-3-phosphate dehydrogenase [NAD(+)] (Gpd1l, D3ZAP9); Glycerol-3-phosphate acyltransferase 2, mitochondrial (Gpat2, D3ZI76); 1-acylglycerol-3-phosphate O-acyltransferase 1

Metabolites:
CDP-DG(16:0/18:0); CDP-DG(18:1(9Z)/18:1(9Z)); CL(16:0/18:0/18:1(9Z)/18:1(9Z)); Coenzyme A; Cytidine monophosphate; Cytidine triphosphate; Dihydroxyacetone phosphate; Glycerol 3-phosphate; Hydrogen Ion; LPA(16:0/0:0); NAD; NADH; PA(16:0/18:0); PG(16:0/18:0); PGP(16:0/18:0); Palmityl-CoA; Phosphate; Pyrophosphate; Stearoyl-CoA; Water

Reactions and transport:
1. NADH + Dihydroxyacetone phosphate + Hydrogen Ion => NAD + Glycerol 3-phosphate; catalysed by Glycerol-3-phosphate dehydrogenase [NAD(+)], cytoplasmic (Gpd1l)
2. Palmityl-CoA + Glycerol 3-phosphate => Coenzyme A + LPA(16:0/0:0); catalysed by Glycerol-3-phosphate acyltransferase 2, mitochondrial (Gpat2)
3. Stearoyl-CoA + LPA(16:0/0:0) => Coenzyme A + PA(16:0/18:0); catalysed by 1-acylglycerol-3-phosphate O-acyltransferase 1
4. Transport: PA(16:0/18:0) [Mitochondrial Outer Membrane] => PA(16:0/18:0) [Mitochondrial Inner Membrane]
5. Cytidine triphosphate + PA(16:0/18:0) => CDP-DG(16:0/18:0) + Pyrophosphate; catalysed by Phosphatidate cytidylyltransferase (Cds2); EC 2.7.7.41
6. CDP-DG(16:0/18:0) + Glycerol 3-phosphate => Cytidine monophosphate + PGP(16:0/18:0); catalysed by CDP-diacylglycerol--glycerol-3-phosphate 3-phosphatidyltransferase (Pgs1); EC 2.7.8.5
7. Water + PGP(16:0/18:0) => PG(16:0/18:0) + Phosphate; catalysed by Phosphatidylglycerophosphatase and protein-tyrosine phosphatase 1 (Ptpmt1)
8. CDP-DG(18:1(9Z)/18:1(9Z)) + PG(16:0/18:0) => Cytidine monophosphate + CL(16:0/18:0/18:1(9Z)/18:1(9Z)); catalysed by Cardiolipin synthase (CMP-forming) (Crls1)

Linked pathways:
Glycolysis via Dihydroxyacetone phosphate